AGORA2 Acinetobacter baumannii TCDC AB0715: ROS detoxification
Organism: Acinetobacter baumannii TCDC AB0715
3 reactions and 9 genes.

1. Superoxide Dismutase (SPODM), EC 1.15.1.1
   2 H+ + 2 superoxide -> Hydrogen peroxide + O2  (cytosol)
   Genes: Acinetobacter_baumannii_TCDC_AB0715__.RAST.CDS.2860 or Acinetobacter_baumannii_TCDC_AB0715__.RAST.CDS.3711
   KEGG R00275; MetaNetX MNXR104498

2. hydrogen peroxide reductase (thioredoxin) (THIORDXi), EC 1.11.1.7
   Hydrogen peroxide + Reduced thioredoxin -> 2 H2O + Oxidized thioredoxin  (cytosol)
   Genes: Acinetobacter_baumannii_TCDC_AB0715__.RAST.CDS.671 or Acinetobacter_baumannii_TCDC_AB0715__.RAST.CDS.3550
   MetaNetX MNXR84323

3. Hydrogen-Peroxide:Hydrogen-Peroxide Oxidoreductase Ec:1.11.1.6 (r0010)
   2 Hydrogen peroxide -> 2 H2O + O2  (cytosol)
   Genes: Acinetobacter_baumannii_TCDC_AB0715__.RAST.CDS.2111 or Acinetobacter_baumannii_TCDC_AB0715__.RAST.CDS.477 or Acinetobacter_baumannii_TCDC_AB0715__.RAST.CDS.1599 or Acinetobacter_baumannii_TCDC_AB0715__.RAST.CDS.1667 or Acinetobacter_baumannii_TCDC_AB0715__.RAST.CDS.2247
   MetaNetX MNXR1045